One subsystem of Published model iTH366, a genome-scale metabolic model of an organism that the file does not name: 3 reactions and 5 genes.
The model file names no subsystems; reactions are grouped by the subsystem or pathway that their identifiers have in BiGG, VMH, KEGG or MetaCyc, so a group may be only a fragment of its pathway.

1. aldehyde_reductase, EC 1.1.1.78, 1.1.1.79
   H + Methylglyoxal + Nicotinamide adenine dinucleotide reduced -> D_Lactaldehyde + NAD+  (cytosol)
   Genes: MAL13P1_324

2. hydroxyacylglutathione_hydrolase, EC 3.1.2.6
   H2O + R S Lactoylglutathione -> Reduced_glutathione + H + D_Lactate  (cytosol)
   Genes: PFD0311w or PFL0285w

3. lactoylglutathione_lyase, EC 4.4.1.5
   Reduced_glutathione + Methylglyoxal -> R S Lactoylglutathione  (cytosol)
   Genes: PF11_0145 or PFF0230c

Genes: PFD0311w, PFL0285w, MAL13P1_324, PF11_0145, PFF0230c

Subsystem: Methylglyoxal Metabolism